CS_bin_18_pep (JianfengLiu1/Biohydrogen_GEMs_iMeta): Valine, leucine, and isoleucine metabolism
Organism: an organism or community that the file does not name
15 reactions and 8 genes.
The model file names no subsystems; reactions are grouped by the subsystem or pathway that their identifiers have in BiGG, VMH, KEGG or MetaCyc, so a group may be only a fragment of its pathway.

1. Acetolactate synthase (ACLS), EC 2.2.1.6
   H+ + 2 Pyruvate -> (S)-2-Acetolactate + CO2  (cytosol)
   Genes: CS_bin_18_GM001261 or CS_bin_18_GM001262 or CS_bin_18_GM002260 or (CS_bin_18_GM001261 and CS_bin_18_GM001262) or (CS_bin_18_GM001262 and CS_bin_18_GM002260)

2. Ketol-acid reductoisomerase (2,3-dihydroxy-3-methylbutanoate) (KARA1), EC 1.1.1.383, 1.1.1.86
   (R)-2,3-Dihydroxy-3-methylbutanoate + Nicotinamide adenine dinucleotide phosphate <-> (S)-2-Acetolactate + H+ + Nicotinamide adenine dinucleotide phosphate - reduced  (cytosol)
   Genes: CS_bin_18_GM001260

3. Dihydroxy-acid dehydratase (2,3-dihydroxy-3-methylbutanoate) (DHAD1), EC 4.2.1.9
   (R)-2,3-Dihydroxy-3-methylbutanoate -> 3-Methyl-2-oxobutanoate + H2O  (cytosol)

4. 2-isopropylmalate synthase (IPPS), EC 2.3.3.13
   3-Methyl-2-oxobutanoate + Acetyl-CoA + H2O -> 3-Carboxy-3-hydroxy-4-methylpentanoate + Coenzyme A + H+  (cytosol)
   Genes: CS_bin_18_GM001027

5. 2-isopropylmalate hydratase (IPPMIb), EC 4.2.1.33
   2-Isopropylmaleate + H2O <-> 3-Carboxy-3-hydroxy-4-methylpentanoate  (cytosol)

6. Valine transaminase (VALTA), EC 2.6.1.42, 2.6.1.6
   2-Oxoglutarate + L-Valine <-> 3-Methyl-2-oxobutanoate + L-Glutamate  (cytosol)
   Genes: CS_bin_18_GM000406

7. Isoleucine transaminase (ILETA), EC 2.6.1.42
   2-Oxoglutarate + L-Isoleucine <-> (S)-3-Methyl-2-oxopentanoate + L-Glutamate  (cytosol)
   Genes: CS_bin_18_GM000406

8. Leucine transaminase (LEUTA), EC 2.6.1.42, 2.6.1.6, 2.6.1.67
   2-Oxoglutarate + L-Leucine <-> 4-Methyl-2-oxopentanoate + L-Glutamate  (cytosol)
   Genes: CS_bin_18_GM000406

9. 3-isopropylmalate dehydrogenase (IPMD), EC 1.1.1.85
   3-Carboxy-2-hydroxy-4-methylpentanoate + Nicotinamide adenine dinucleotide -> 3-Carboxy-4-methyl-2-oxopentanoate + H+ + Nicotinamide adenine dinucleotide - reduced  (cytosol)
   Genes: CS_bin_18_GM001768

10. 2-Oxo-4-methyl-3-carboxypentanoate decarboxylation (OMCDC), EC 1.1.1.85
   3-Carboxy-4-methyl-2-oxopentanoate + H+ -> 4-Methyl-2-oxopentanoate + CO2  (cytosol)
   Genes: CS_bin_18_GM001768 (can also be spontaneous)

11. 3-isopropylmalate dehydratase (IPPMIa), EC 4.2.1.33
   3-Carboxy-2-hydroxy-4-methylpentanoate <-> 2-Isopropylmaleate + H2O  (cytosol)

12. L-threonine deaminase (THRD_L), EC 4.3.1.19
   L-Threonine -> 2-Oxobutanoate + Ammonium  (cytosol)
   Genes: CS_bin_18_GM001780

13. 2-aceto-2-hydroxybutanoate synthase (ACHBS), EC 2.2.1.6
   2-Oxobutanoate + H+ + Pyruvate -> (S)-2-Aceto-2-hydroxybutanoate + CO2  (cytosol)
   Genes: CS_bin_18_GM001261 or CS_bin_18_GM001262 or CS_bin_18_GM002260 or (CS_bin_18_GM001261 and CS_bin_18_GM001262) or (CS_bin_18_GM001262 and CS_bin_18_GM002260)

14. Ketol-acid reductoisomerase (2-Acetolactate) (KARA2), EC 1.1.1.86
   (S)-2-Aceto-2-hydroxybutanoate + H+ + Nicotinamide adenine dinucleotide phosphate - reduced <-> (R)-2,3-Dihydroxy-3-methylpentanoate + Nicotinamide adenine dinucleotide phosphate  (cytosol)
   Genes: CS_bin_18_GM001260

15. Dihydroxy-acid dehydratase (2,3-dihydroxy-3-methylpentanoate) (DHAD2), EC 4.2.1.9
   (R)-2,3-Dihydroxy-3-methylpentanoate -> (S)-3-Methyl-2-oxopentanoate + H2O  (cytosol)

Genes: CS_bin_18_GM001261, CS_bin_18_GM001262, CS_bin_18_GM002260, CS_bin_18_GM000406, CS_bin_18_GM001768, CS_bin_18_GM001027, CS_bin_18_GM001260, CS_bin_18_GM001780